Drug metabolism in Klebsiella pneumoniae subsp rhinoscleris ATCC 13884
Subsystem of AGORA2 Klebsiella pneumoniae subsp rhinoscleris ATCC 13884, a genome-scale metabolic model of Klebsiella pneumoniae subsp rhinoscleris ATCC 13884, version 2.01. It holds 11 reactions and 2 genes.
Reactions are grouped by the subsystem they have in other AGORA2 strains.

reaction | equation | compartment | EC | gene rule | PMID
Glycerone Phosphate Phosphohydrolase (Fostamatinib), periplasmatic | O2 [periplasm] + R788 (Fostamatinib) [periplasm] → CO2 [periplasm] + H+ [cytoplasm] + phosphate [cytoplasm] + R406 [periplasm] | several | - | - | -
Chloramphenicol Microbiota nitroreduction, periplasmatic | Chloramphenicol [periplasm] + H+ [cytoplasm] + NADPH [cytoplasm] ⇌ H2O [cytoplasm] + NADP+ [cytoplasm] + Nitrosochloramphenicol [periplasm] | several | - | - | -
Cytochrome Cbb3 oxidase (Ubiquinol), periplasmatic | 4 H+ [cytoplasm] + 0.5 O2 [cytoplasm] + Ubiquinol-8 [cytoplasm] → H2O [cytoplasm] + 4 H+ [periplasm] + Ubiquinone-8 [cytoplasm] | several | - | - | -
Clonazepam Microbiota nitroreduction, periplasmatic | Clonazepam [periplasm] + 3 H+ [cytoplasm] + 3 NADPH [cytoplasm] ⇌ 7-Aminoclonazepam [periplasm] + 2 H2O [cytoplasm] + 3 NADP+ [cytoplasm] | several | - | - | -
Cytosine Deaminase (5-Fluorocytosine) | 5-Fluorocytosine + H2O + H+ → 5-Fluorouracil + Ammonium | cytoplasm | - | 667127.3.3986.peg or 667127.3.929.peg | -
H+/K+ Gastric/Non-Gastric P-ATPase And ABC ATPase, periplasmatic | ATP [cytoplasm] + H2O [cytoplasm] + potassium [periplasm] → ADP [cytoplasm] + H+ [periplasm] + potassium [cytoplasm] + phosphate [cytoplasm] | several | 3.6.3.10, 3.6.3.12 | - | -
Beta-2-1 fructan degradation, extracellular, periplasmatic | 2 H2O + Kestose (2 fru, 1 glc inulin-type fructo-oligosaccharide) → 2 D-Fructose + D-glucose | periplasm | - | - | -
Beta-2-1 fructan degradation, extracellular, periplasmatic | 4 H2O + Kestopentaose (4 fru, 1 glc inulin-type fructo-oligosaccharide) → 4 D-Fructose + D-glucose | periplasm | - | - | -
Beta-2-1 fructan degradation, extracellular, periplasmatic | 3 H2O + Kestotetraose (3 fru, 1 glc inulin-type fructo-oligosaccharide) → 3 D-Fructose + D-glucose | periplasm | - | - | -
Nitrazepam Microbiota nitroreduction, periplasmatic | 3 H+ [periplasm] + 3 NADPH [cytoplasm] + Nitrazepam, Benzalin, Neozepam [periplasm] ⇌ 7-Amino Nitrozepam [periplasm] + 2 H2O [periplasm] + 3 NADP+ [cytoplasm] | several | - | - | -
NAD(P) transhydrogenase, periplasmatic | 2 H+ [periplasm] + NADH [cytoplasm] + NADP+ [cytoplasm] → 2 H+ [cytoplasm] + NAD+ [cytoplasm] + NADPH [cytoplasm] | several | 1.6.1.1 | - | -

Genes: 667127.3.3986.peg, 667127.3.929.peg